A KEGG organism pathway
Organism: Microbacterium sp. RG1 (Prokaryotes > Bacteria > Actinomycetota > Microbacterium)
Projected from a reference pathway through KEGG orthologs, so not all of it need apply to this organism.
Only part of this genome's gene assignments is listed here.

Reactions
* 3-Dehydroquinate <=> 3-Dehydroshikimate. 3-Dehydroquinate <=> 3-Dehydroshikimate + H2O (R03084, EC 4.2.1.10). Catalysed by 3-dehydroquinate dehydratase II: aroQ (EHF32_04210).
* Shikimate 3-phosphate <=> 5-O-(1-Carboxyvinyl)-3-phosphoshikimate. Phosphoenolpyruvate + Shikimate 3-phosphate <=> Orthophosphate + 5-O-(1-Carboxyvinyl)-3-phosphoshikimate (R03460, EC 2.5.1.19). Catalysed by 3-phosphoshikimate 1-carboxyvinyltransferase: aroA (EHF32_01090).
* 5-O-(1-Carboxyvinyl)-3-phosphoshikimate => Chorismate. 5-O-(1-Carboxyvinyl)-3-phosphoshikimate <=> Chorismate + Orthophosphate (R01714, EC 4.2.3.5). Catalysed by chorismate synthase: EHF32_04195.
* N-(5-Phospho-D-ribosyl)anthranilate <=> 1-(2-Carboxyphenylamino)-1-deoxy-D-ribulose 5-phosphate (R03509, EC 5.3.1.24). Catalysed by phosphoribosyl isomerase A: priA (EHF32_02140).
* 1-(2-Carboxyphenylamino)-1-deoxy-D-ribulose 5-phosphate <=> Indoleglycerol phosphate. 1-(2-Carboxyphenylamino)-1-deoxy-D-ribulose 5-phosphate <=> Indoleglycerol phosphate + CO2 + H2O (R03508, EC 4.1.1.48). Catalysed by indole-3-glycerol phosphate synthase: trpC (EHF32_04375).
* Prephenate => Phenylpyruvate. Prephenate <=> Phenylpyruvate + H2O + CO2 (R01373, EC 4.2.1.51). Catalysed by prephenate dehydratase: pheA (EHF32_14720).
* Phenylpyruvate <=> L-Phenylalanine. L-Phenylalanine + 2-Oxoglutarate <=> Phenylpyruvate + L-Glutamate (R00694, EC 2.6.1.1). Catalysed by aspartate aminotransferase: EHF32_08985.
* 3-(4-Hydroxyphenyl)pyruvate <=> L-Tyrosine. L-Tyrosine + 2-Oxoglutarate <=> 3-(4-Hydroxyphenyl)pyruvate + L-Glutamate (R00734, EC 2.6.1.1). Catalysed by aspartate aminotransferase: EHF32_08985.
* L-Arogenate => L-Phenylalanine. L-Arogenate <=> L-Phenylalanine + H2O + CO2 (R00691, EC 4.2.1.51). Catalysed by prephenate dehydratase: pheA.

Name of this pathway: Phenylalanine, tyrosine and tryptophan biosynthesis - Microbacterium sp. RG1
KEGG pathway mice00400
Class: Metabolism > Amino acid metabolism

Modules complete in this genome
* Shikimate pathway, phosphoenolpyruvate + erythrose-4P => chorismate (M00022)
